One subsystem of AGORA2 Escherichia coli KTE145, a genome-scale metabolic model of Escherichia coli KTE145, version 2.01: 1142 reactions (part 5 of 6).

- Menaquinone 7 [cytosol] → Menaquinone 7 [periplasm]. Menaquinone 7 secretion, periplasmatic, no gene assigned.
- Menaquinone 7 [extracellular space] ⇌ Menaquinone 7 [periplasm]. Menaquinone 7 diffusion extracellular to periplasm, no gene assigned.
- Morphine 3-Glucuronide [extracellular space] ⇌ Morphine 3-Glucuronide [periplasm]. Morphine 3-Glucuronide diffusion extracellular to periplasm, no gene assigned.
- proton [periplasm] + Morphine 3-Glucuronide [periplasm] → proton [cytosol] + Morphine 3-Glucuronide [cytosol]. Glucuronate transport in via proton symport Morphine 3-Glucuronide, periplasmatic, no gene assigned.
- Morphine 6-Glucuronide [extracellular space] ⇌ Morphine 6-Glucuronide [periplasm]. Morphine 6-Glucuronide diffusion extracellular to periplasm, no gene assigned.
- proton [periplasm] + Morphine 6-Glucuronide [periplasm] → proton [cytosol] + Morphine 6-Glucuronide [cytosol]. Glucuronate transport in via proton symport Morphine 6-Glucuronide, periplasmatic, no gene assigned.
- Morphine [cytosol] → Morphine [periplasm]. beta-glucuronidase reaction product export Morphine, periplasmatic, no gene assigned.
- Morphine [extracellular space] ⇌ Morphine [periplasm]. Morphine diffusion extracellular to periplasm, no gene assigned.
- methanesulfonate [extracellular space] ⇌ methanesulfonate [periplasm]. methanesulfonate diffusion extracellular to periplasm, no gene assigned.
- ATP [cytosol] + Water [cytosol] + methanesulfonate [periplasm] → ADP [cytosol] + proton [cytosol] + methanesulfonate [cytosol] + hydrogenphosphate [cytosol]. methanesulfonate transport via ABC system (periplasm), periplasmatic, no gene assigned.
- 5-Methyltetrahydrofolate [cytosol] → 5-Methyltetrahydrofolate [periplasm]. Transport of Thf, Extracellular , periplasmatic, no gene assigned.
- Metronidazole Beta-D-Glucuronide [extracellular space] ⇌ Metronidazole Beta-D-Glucuronide [periplasm]. Metronidazole Beta-D-Glucuronide diffusion extracellular to periplasm, no gene assigned.
- proton [periplasm] + Metronidazole Beta-D-Glucuronide [periplasm] → proton [cytosol] + Metronidazole Beta-D-Glucuronide [cytosol]. Glucuronate transport in via proton symport Metronidazole Beta-D-Glucuronide, periplasmatic, no gene assigned.
- Metronidazole [cytosol] → Metronidazole [periplasm]. beta-glucuronidase reaction product export Metronidazole, periplasmatic, no gene assigned.
- Metronidazole [extracellular space] ⇌ Metronidazole [periplasm]. Metronidazole diffusion extracellular to periplasm, no gene assigned.
- Sodium [extracellular space] ⇌ Sodium [periplasm]. Sodium diffusion extracellular to periplasm, no gene assigned.
- proton [cytosol] + Nicotinate [cytosol] ⇌ proton [periplasm] + Nicotinate [periplasm]. Nicotinic acid transport by proton symport reversible, periplasmatic, no gene assigned.
- Nicotinate [extracellular space] ⇌ Nicotinate [periplasm]. Nicotinate diffusion extracellular to periplasm, no gene assigned.
- proton [periplasm] + Sodium [cytosol] ⇌ proton [cytosol] + Sodium [periplasm]. Sodium Proton Antiporter (H:Na Is 1:1), periplasmatic, no gene assigned.
- proton [cytosol] + Nicotinamide [cytosol] ⇌ proton [periplasm] + Nicotinamide [periplasm]. Nicotinamide transport by proton symport reversible, periplasmatic, no gene assigned.
- Nicotinamide [extracellular space] ⇌ Nicotinamide [periplasm]. Nicotinamide diffusion extracellular to periplasm, no gene assigned.
- Nitrosochloramphenicol [extracellular space] ⇌ Nitrosochloramphenicol [periplasm]. Nitrosochloramphenicol diffusion extracellular to periplasm, no gene assigned.
- Ammonium [periplasm] ⇌ Ammonium [cytosol]. Transport of Ammonium ion, periplasmatic, no gene assigned.
- Ammonium [extracellular space] ⇌ Ammonium [periplasm]. Ammonium diffusion extracellular to periplasm, no gene assigned.
- NMN [extracellular space] ⇌ NMN [periplasm]. NMN diffusion extracellular to periplasm, no gene assigned.
- NMN [periplasm] → NMN [cytosol]. NMN permease, periplasmatic, no gene assigned.
- Nitrite [extracellular space] ⇌ Nitrite [periplasm]. Nitrite diffusion extracellular to periplasm, no gene assigned.
- proton [periplasm] + Nitrite [periplasm] → proton [cytosol] + Nitrite [cytosol]. nitrite transport in via proton symport, irreversible, periplasmatic, no gene assigned.
- Nitrite [cytosol] + Nitrate [periplasm] → Nitrite [periplasm] + Nitrate [cytosol]. nitrate transport in via nitrite antiport, periplasmatic, no gene assigned.
- Nitrate [extracellular space] ⇌ Nitrate [periplasm]. Nitrate diffusion extracellular to periplasm, no gene assigned.
- ATP [cytosol] + Water [cytosol] + Nitrate [periplasm] → ADP [cytosol] + proton [cytosol] + Nitrate [cytosol] + hydrogenphosphate [cytosol]. nitrate transport via ABC system, periplasmatic (EC 3.6.3.26), no gene assigned.
- proton [periplasm] + Nitrate [periplasm] → proton [cytosol] + Nitrate [cytosol]. nitrate transport in via proton symport, periplasmatic, no gene assigned.
- Nisoldipine (M5) Glucuronide [extracellular space] ⇌ Nisoldipine (M5) Glucuronide [periplasm]. Nisoldipine (M5) Glucuronide diffusion extracellular to periplasm, no gene assigned.
- proton [periplasm] + Nisoldipine (M5) Glucuronide [periplasm] → proton [cytosol] + Nisoldipine (M5) Glucuronide [cytosol]. Glucuronate transport in via proton symport Nisoldipine (M5) Glucuronide, periplasmatic, no gene assigned.
- Nisoldipine (M5) [cytosol] → Nisoldipine (M5) [periplasm]. beta-glucuronidase reaction product export Nisoldipine (M5), periplasmatic, no gene assigned.
- Nisoldipine (M5) [extracellular space] ⇌ Nisoldipine (M5) [periplasm]. Nisoldipine (M5) diffusion extracellular to periplasm, no gene assigned.
- Norverapamil Glucuronide [extracellular space] ⇌ Norverapamil Glucuronide [periplasm]. Norverapamil Glucuronide diffusion extracellular to periplasm, no gene assigned.
- proton [periplasm] + Norverapamil Glucuronide [periplasm] → proton [cytosol] + Norverapamil Glucuronide [cytosol]. Glucuronate transport in via proton symport Norverapamil Glucuronide, periplasmatic, no gene assigned.
- Norverapamil [extracellular space] ⇌ Norverapamil [periplasm]. Norverapamil diffusion extracellular to periplasm, no gene assigned.
- Nitrazepam, Benzalin, Neozepam [extracellular space] ⇌ Nitrazepam, Benzalin, Neozepam [periplasm]. Nitrazepam, Benzalin, Neozepam diffusion extracellular to periplasm, no gene assigned.
- N-Hydroxylated Phenacetin Glucuronide [extracellular space] ⇌ N-Hydroxylated Phenacetin Glucuronide [periplasm]. N-Hydroxylated Phenacetin Glucuronide diffusion extracellular to periplasm, no gene assigned.
- N-Hydroxylated Phenacetin Glucuronide [periplasm] + proton [periplasm] → N-Hydroxylated Phenacetin Glucuronide [cytosol] + proton [cytosol]. Glucuronate transport in via proton symport N-Hydroxylated Phenacetin Glucuronide, periplasmatic, no gene assigned.
- N-Hydroxylated Phenacetin [cytosol] → N-Hydroxylated Phenacetin [periplasm]. beta-glucuronidase reaction product export N-Hydroxylated Phenacetin, periplasmatic, no gene assigned.
- N-Hydroxylated Phenacetin [extracellular space] ⇌ N-Hydroxylated Phenacetin [periplasm]. N-Hydroxylated Phenacetin diffusion extracellular to periplasm, no gene assigned.
- O2 [periplasm] → O2 [cytosol]. O2 transport in via diffusion, periplasmatic, no gene assigned.
- O2 [extracellular space] ⇌ O2 [periplasm]. O2 diffusion extracellular to periplasm, no gene assigned.
- octadecanoate (n-C18:0) [extracellular space] ⇌ octadecanoate (n-C18:0) [periplasm]. octadecanoate (n-C18:0) diffusion extracellular to periplasm, no gene assigned.
- proton [periplasm] + octadecanoate (n-C18:0) [periplasm] → proton [cytosol] + octadecanoate (n-C18:0) [cytosol]. Octadecanoate transport via proton symport, periplasmatic, no gene assigned.
- O-Desmethylepigalantamine Glucuronide [extracellular space] ⇌ O-Desmethylepigalantamine Glucuronide [periplasm]. O-Desmethylepigalantamine Glucuronide diffusion extracellular to periplasm, no gene assigned.
- proton [periplasm] + O-Desmethylepigalantamine Glucuronide [periplasm] → proton [cytosol] + O-Desmethylepigalantamine Glucuronide [cytosol]. Glucuronate transport in via proton symport O-Desmethylepigalantamine Glucuronide, periplasmatic, no gene assigned.
- O-Desmethylepigalantamine [cytosol] → O-Desmethylepigalantamine [periplasm]. beta-glucuronidase reaction product export O-Desmethylepigalantamine, periplasmatic, no gene assigned.
- O-Desmethylepigalantamine [extracellular space] ⇌ O-Desmethylepigalantamine [periplasm]. O-Desmethylepigalantamine diffusion extracellular to periplasm, no gene assigned.
- O-Desmethylgalantamine Glucuronide [extracellular space] ⇌ O-Desmethylgalantamine Glucuronide [periplasm]. O-Desmethylgalantamine Glucuronide diffusion extracellular to periplasm, no gene assigned.
- proton [periplasm] + O-Desmethylgalantamine Glucuronide [periplasm] → proton [cytosol] + O-Desmethylgalantamine Glucuronide [cytosol]. Glucuronate transport in via proton symport O-Desmethylgalantamine Glucuronide, periplasmatic, no gene assigned.
- O-Desmethylgalantamine [cytosol] → O-Desmethylgalantamine [periplasm]. beta-glucuronidase reaction product export O-Desmethylgalantamine, periplasmatic, no gene assigned.
- O-Desmethylgalantamine [extracellular space] ⇌ O-Desmethylgalantamine [periplasm]. O-Desmethylgalantamine diffusion extracellular to periplasm, no gene assigned.
- Etravarine Monohydroxylated Glucuronide (M7) [extracellular space] ⇌ Etravarine Monohydroxylated Glucuronide (M7) [periplasm]. Etravarine Monohydroxylated Glucuronide (M7) diffusion extracellular to periplasm, no gene assigned.
- proton [periplasm] + Etravarine Monohydroxylated Glucuronide (M7) [periplasm] → proton [cytosol] + Etravarine Monohydroxylated Glucuronide (M7) [cytosol]. Glucuronate transport in via proton symport Etravarine Monohydroxylated Glucuronide (M7), periplasmatic, no gene assigned.
- Etravarine Monohydroxylated (M1, M2, M3) [cytosol] → Etravarine Monohydroxylated (M1, M2, M3) [periplasm]. beta-glucuronidase reaction product export Etravarine Monohydroxylated (M1  M2  M3), periplasmatic, no gene assigned.
- Etravarine Monohydroxylated (M1, M2, M3) [extracellular space] ⇌ Etravarine Monohydroxylated (M1, M2, M3) [periplasm]. Etravarine Monohydroxylated (M1, M2, M3) diffusion extracellular to periplasm, no gene assigned.
- Phenobarbital O-Glucuronide [extracellular space] ⇌ Phenobarbital O-Glucuronide [periplasm]. Phenobarbital O-Glucuronide diffusion extracellular to periplasm, no gene assigned.
- proton [periplasm] + Phenobarbital O-Glucuronide [periplasm] → proton [cytosol] + Phenobarbital O-Glucuronide [cytosol]. Glucuronate transport in via proton symport Phenobarbital O-Glucuronide, periplasmatic, no gene assigned.
- P-Hydroxyphenobarbital [cytosol] → P-Hydroxyphenobarbital [periplasm]. beta-glucuronidase reaction product export P-Hydroxyphenobarbital, periplasmatic, no gene assigned.
- P-Hydroxyphenobarbital [extracellular space] ⇌ P-Hydroxyphenobarbital [periplasm]. P-Hydroxyphenobarbital diffusion extracellular to periplasm, no gene assigned.
- oxalate(2-) [cytosol] → oxalate(2-) [periplasm]. Oxalate secretion by diffusion, periplasmatic, no gene assigned.
- oxalate(2-) [extracellular space] ⇌ oxalate(2-) [periplasm]. oxalate(2-) diffusion extracellular to periplasm, no gene assigned.
- phenylacetate [extracellular space] ⇌ phenylacetate [periplasm]. phenylacetate diffusion extracellular to periplasm, no gene assigned.
- proton [periplasm] + phenylacetate [periplasm] ⇌ proton [cytosol] + phenylacetate [cytosol]. phenylacetate transport in via proton symporter, periplasmatic, no gene assigned.
- Lead [extracellular space] ⇌ Lead [periplasm]. Lead diffusion extracellular to periplasm, no gene assigned.
- ATP [cytosol] + Water [cytosol] + Lead [cytosol] → ADP [cytosol] + proton [cytosol] + Lead [periplasm] + hydrogenphosphate [cytosol]. Lead (Pb+2) ABC transporter, periplasmatic, no gene assigned.
- p-Cresol [extracellular space] ⇌ p-Cresol [periplasm]. p-Cresol diffusion extracellular to periplasm, no gene assigned.
- proton [periplasm] + p-Cresol [periplasm] ⇌ proton [cytosol] + p-Cresol [cytosol]. p-cresol transport via proton symport, periplasmatic, no gene assigned.
- Protoheme [extracellular space] ⇌ Protoheme [periplasm]. Protoheme diffusion extracellular to periplasm, no gene assigned.
- ATP [cytosol] + Water [cytosol] + Protoheme [periplasm] → ADP [cytosol] + proton [cytosol] + Protoheme [cytosol] + hydrogenphosphate [cytosol]. Heme transport via ABC system, periplasmatic, no gene assigned.
- L-phenylalanine [extracellular space] ⇌ L-phenylalanine [periplasm]. L-phenylalanine diffusion extracellular to periplasm, no gene assigned.
- proton [periplasm] + L-phenylalanine [periplasm] → proton [cytosol] + L-phenylalanine [cytosol]. L-phenylalanine transport via proton symport, periplasmatic, no gene assigned.
- L-phenylalanine [periplasm] ⇌ L-phenylalanine [cytosol]. Transport of L-Phenylalanine  via Diffusion, periplasmatic, no gene assigned.
- 3-(3-Hydroxyphenyl)Propionate Glucuronide [extracellular space] ⇌ 3-(3-Hydroxyphenyl)Propionate Glucuronide [periplasm]. 3-(3-Hydroxyphenyl)Propionate Glucuronide diffusion extracellular to periplasm, no gene assigned.
- proton [periplasm] + 3-(3-Hydroxyphenyl)Propionate Glucuronide [periplasm] → proton [cytosol] + 3-(3-Hydroxyphenyl)Propionate Glucuronide [cytosol]. Glucuronate transport in via proton symport 3-(3-Hydroxyphenyl)Propionate Glucuronide, periplasmatic, no gene assigned.
- p-hydroxyphenylpropionic acid [cytosol] → p-hydroxyphenylpropionic acid [periplasm]. beta-glucuronidase reaction product export 3-(3-hydroxyphenyl)propionate, periplasmatic, no gene assigned.
- p-hydroxyphenylpropionic acid [extracellular space] ⇌ p-hydroxyphenylpropionic acid [periplasm]. p-hydroxyphenylpropionic acid diffusion extracellular to periplasm, no gene assigned.
- Phenacetin Glucuronide [extracellular space] ⇌ Phenacetin Glucuronide [periplasm]. Phenacetin Glucuronide diffusion extracellular to periplasm, no gene assigned.
- proton [periplasm] + Phenacetin Glucuronide [periplasm] → proton [cytosol] + Phenacetin Glucuronide [cytosol]. Glucuronate transport in via proton symport Phenacetin Glucuronide, periplasmatic, no gene assigned.
- Pimelate [extracellular space] ⇌ Pimelate [periplasm]. Pimelate diffusion extracellular to periplasm, no gene assigned.
- Pimelate [periplasm] ⇌ Pimelate [cytosol]. pimelate transport via diffusion, reversible, periplasmatic, no gene assigned.
- ATP [cytosol] + Water [cytosol] + hydrogenphosphate [periplasm] → ADP [cytosol] + proton [cytosol] + 2 hydrogenphosphate [cytosol]. phosphate transport via ABC system, periplasmatic, no gene assigned.
- proton [periplasm] + hydrogenphosphate [periplasm] → proton [cytosol] + hydrogenphosphate [cytosol]. PIt6b irreversible, periplasmatic, no gene assigned.
- 3 Sodium [periplasm] + hydrogenphosphate [periplasm] → 3 Sodium [cytosol] + hydrogenphosphate [cytosol]. PIt7ir, periplasmatic, no gene assigned.
- hydrogenphosphate [extracellular space] ⇌ hydrogenphosphate [periplasm]. hydrogenphosphate diffusion extracellular to periplasm, no gene assigned.
- (R)-Pantothenate [extracellular space] ⇌ (R)-Pantothenate [periplasm]. (R)-Pantothenate diffusion extracellular to periplasm, no gene assigned.
- Sodium [periplasm] + (R)-Pantothenate [periplasm] → Sodium [cytosol] + (R)-Pantothenate [cytosol]. Pantothenate sodium symporter, periplasmatic, no gene assigned.
- proton [cytosol] + Propionate [cytosol] ⇌ proton [periplasm] + Propionate [periplasm]. Propionate transport via proton symport reversible, periplasmatic, no gene assigned.
- Propionate [extracellular space] ⇌ Propionate [periplasm]. propionate diffusion extracellular to periplasm, no gene assigned.
- Diphosphate [cytosol] → Diphosphate [periplasm]. Diphosphate exporter, periplasmatic, no gene assigned.
- Diphosphate [extracellular space] ⇌ Diphosphate [periplasm]. Diphosphate diffusion extracellular to periplasm, no gene assigned.
- Phenylpropanoate [extracellular space] ⇌ Phenylpropanoate [periplasm]. Phenylpropanoate diffusion extracellular to periplasm, no gene assigned.
- proton [periplasm] + Phenylpropanoate [periplasm] ⇌ proton [cytosol] + Phenylpropanoate [cytosol]. 3-phenylpropionate transport via proton symport, reversible, periplasmatic, no gene assigned.
- Probenecid Acyl Beta-D-Glucuronide [extracellular space] ⇌ Probenecid Acyl Beta-D-Glucuronide [periplasm]. Probenecid Acyl Beta-D-Glucuronide diffusion extracellular to periplasm, no gene assigned.
- proton [periplasm] + Probenecid Acyl Beta-D-Glucuronide [periplasm] → proton [cytosol] + Probenecid Acyl Beta-D-Glucuronide [cytosol]. Glucuronate transport in via proton symport Probenecid Acyl Beta-D-Glucuronide, periplasmatic, no gene assigned.
- Probenecid [cytosol] → Probenecid [periplasm]. beta-glucuronidase reaction product export Probenecid, periplasmatic, no gene assigned.
- Probenecid [extracellular space] ⇌ Probenecid [periplasm]. Probenecid diffusion extracellular to periplasm, no gene assigned.
- Prontosil Glucuronide [extracellular space] ⇌ Prontosil Glucuronide [periplasm]. Prontosil Glucuronide diffusion extracellular to periplasm, no gene assigned.
- proton [periplasm] + Prontosil Glucuronide [periplasm] → proton [cytosol] + Prontosil Glucuronide [cytosol]. Glucuronate transport in via proton symport Prontosil Glucuronide, periplasmatic, no gene assigned.
- Prontosil [cytosol] → Prontosil [periplasm]. beta-glucuronidase reaction product export Prontosil, periplasmatic, no gene assigned.
- Prontosil [extracellular space] ⇌ Prontosil [periplasm]. Prontosil diffusion extracellular to periplasm, no gene assigned.
- Propranolol Glucuronide [extracellular space] ⇌ Propranolol Glucuronide [periplasm]. Propranolol Glucuronide diffusion extracellular to periplasm, no gene assigned.
- proton [periplasm] + Propranolol Glucuronide [periplasm] → proton [cytosol] + Propranolol Glucuronide [cytosol]. Glucuronate transport in via proton symport Propranolol Glucuronide, periplasmatic, no gene assigned.
- Propranolol [cytosol] → Propranolol [periplasm]. beta-glucuronidase reaction product export Propranolol, periplasmatic, no gene assigned.
- Propranolol [extracellular space] ⇌ Propranolol [periplasm]. Propranolol diffusion extracellular to periplasm, no gene assigned.
- L-proline [extracellular space] ⇌ L-proline [periplasm]. L-proline diffusion extracellular to periplasm, no gene assigned.
- L-proline [periplasm] ⇌ L-proline [cytosol]. Transport of Proline via Pat4, periplasmatic, no gene assigned.
- ATP [cytosol] + Water [cytosol] + L-proline [periplasm] → ADP [cytosol] + proton [cytosol] + hydrogenphosphate [cytosol] + L-proline [cytosol]. L-proline transport via ABC system, periplasmatic, no gene assigned.
- proton [periplasm] + L-proline [periplasm] → proton [cytosol] + L-proline [cytosol]. L proline transport in via proton symport, periplasmatic, no gene assigned.
- Sodium [periplasm] + L-proline [periplasm] → Sodium [cytosol] + L-proline [cytosol]. Na+/Proline-L Symporter, periplasmatic, no gene assigned.
- Paroxetine Mii Glucuronide [extracellular space] ⇌ Paroxetine Mii Glucuronide [periplasm]. Paroxetine Mii Glucuronide diffusion extracellular to periplasm, no gene assigned.
- proton [periplasm] + Paroxetine Mii Glucuronide [periplasm] → proton [cytosol] + Paroxetine Mii Glucuronide [cytosol]. Glucuronate transport in via proton symport Paroxetine Mii Glucuronide, periplasmatic, no gene assigned.
- Paroxetine Mii [cytosol] → Paroxetine Mii [periplasm]. beta-glucuronidase reaction product export Paroxetine Mii, periplasmatic, no gene assigned.
- Paroxetine Mii [extracellular space] ⇌ Paroxetine Mii [periplasm]. Paroxetine Mii diffusion extracellular to periplasm, no gene assigned.
- Paroxetine Mi Glucuronide [extracellular space] ⇌ Paroxetine Mi Glucuronide [periplasm]. Paroxetine Mi Glucuronide diffusion extracellular to periplasm, no gene assigned.
- proton [periplasm] + Paroxetine Mi Glucuronide [periplasm] → proton [cytosol] + Paroxetine Mi Glucuronide [cytosol]. Glucuronate transport in via proton symport Paroxetine Mi Glucuronide, periplasmatic, no gene assigned.
- Paroxetine Mi [cytosol] → Paroxetine Mi [periplasm]. beta-glucuronidase reaction product export Paroxetine Mi, periplasmatic, no gene assigned.
- Paroxetine Mi [extracellular space] ⇌ Paroxetine Mi [periplasm]. Paroxetine Mi diffusion extracellular to periplasm, no gene assigned.
- pitavastatin-glucuronide [extracellular space] ⇌ pitavastatin-glucuronide [periplasm]. pitavastatin-glucuronide diffusion extracellular to periplasm, no gene assigned.
- proton [periplasm] + pitavastatin-glucuronide [periplasm] → proton [cytosol] + pitavastatin-glucuronide [cytosol]. Glucuronate transport in via proton symport pitavastatin-glucuronide, periplasmatic, no gene assigned.
- pitavastatin [cytosol] → pitavastatin [periplasm]. beta-glucuronidase reaction product export pitavastatin, periplasmatic, no gene assigned.
- pitavastatin [extracellular space] ⇌ pitavastatin [periplasm]. pitavastatin diffusion extracellular to periplasm, no gene assigned.
- pravastatin glucuronide [extracellular space] ⇌ pravastatin glucuronide [periplasm]. pravastatin glucuronide diffusion extracellular to periplasm, no gene assigned.
- proton [periplasm] + pravastatin glucuronide [periplasm] → proton [cytosol] + pravastatin glucuronide [cytosol]. Glucuronate transport in via proton symport pravastatin glucuronide, periplasmatic, no gene assigned.
- pravastatin [cytosol] → pravastatin [periplasm]. beta-glucuronidase reaction product export pravastatin, periplasmatic, no gene assigned.
- pravastatin [extracellular space] ⇌ pravastatin [periplasm]. pravastatin diffusion extracellular to periplasm, no gene assigned.
- Pyridoxamine [extracellular space] ⇌ Pyridoxamine [periplasm]. Pyridoxamine diffusion extracellular to periplasm, no gene assigned.
- ATP [cytosol] + Water [cytosol] + Pyridoxamine [periplasm] → ADP [cytosol] + proton [cytosol] + hydrogenphosphate [cytosol] + Pyridoxamine [cytosol]. Pyridoxamine transport via ECF transporter, periplasmatic, no gene assigned.
- Pyridoxine [extracellular space] ⇌ Pyridoxine [periplasm]. Pyridoxine diffusion extracellular to periplasm, no gene assigned.
- ATP [cytosol] + Water [cytosol] + Pyridoxine [periplasm] → ADP [cytosol] + proton [cytosol] + hydrogenphosphate [cytosol] + Pyridoxine [cytosol]. Pyridoxine transport via ECF transporter, periplasmatic, no gene assigned.
- Pyridoxal [extracellular space] ⇌ Pyridoxal [periplasm]. Pyridoxal diffusion extracellular to periplasm, no gene assigned.
- ATP [cytosol] + Water [cytosol] + Pyridoxal [periplasm] → ADP [cytosol] + proton [cytosol] + hydrogenphosphate [cytosol] + Pyridoxal [cytosol]. Pyridoxal transport via ECF transporter, periplasmatic, no gene assigned.
- Lactam N-Glucuronide Of R406 [extracellular space] ⇌ Lactam N-Glucuronide Of R406 [periplasm]. Lactam N-Glucuronide Of R406 diffusion extracellular to periplasm, no gene assigned.
- proton [periplasm] + Lactam N-Glucuronide Of R406 [periplasm] → proton [cytosol] + Lactam N-Glucuronide Of R406 [cytosol]. Glucuronate transport in via proton symport Lactam N-Glucuronide Of R406, periplasmatic, no gene assigned.
- R406 [cytosol] → R406 [periplasm]. beta-glucuronidase reaction product export R406, periplasmatic, no gene assigned.
- R406 [extracellular space] ⇌ R406 [periplasm]. R406 diffusion extracellular to periplasm, no gene assigned.
- Glucuronide R529 [extracellular space] ⇌ Glucuronide R529 [periplasm]. Glucuronide R529 diffusion extracellular to periplasm, no gene assigned.
- proton [periplasm] + Glucuronide R529 [periplasm] → proton [cytosol] + Glucuronide R529 [cytosol]. Glucuronate transport in via proton symport Glucuronide R529, periplasmatic, no gene assigned.
- R529 [cytosol] → R529 [periplasm]. beta-glucuronidase reaction product export R529, periplasmatic, no gene assigned.
- R529 [extracellular space] ⇌ R529 [periplasm]. R529 diffusion extracellular to periplasm, no gene assigned.
- R788 (Fostamatinib) [extracellular space] ⇌ R788 (Fostamatinib) [periplasm]. R788 (Fostamatinib) diffusion extracellular to periplasm, no gene assigned.
- regorafenib-N-ß-glucuronide [extracellular space] ⇌ regorafenib-N-ß-glucuronide [periplasm]. regorafenib-N-?î?Ö-glucuronide diffusion extracellular to periplasm, no gene assigned.
- proton [periplasm] + regorafenib-N-ß-glucuronide [periplasm] → proton [cytosol] + regorafenib-N-ß-glucuronide [cytosol]. Glucuronate transport in via proton symport regorafenib-glucuronide, periplasmatic, no gene assigned.
- Regorafenib [cytosol] → Regorafenib [periplasm]. beta-glucuronidase reaction product export regorafenib, periplasmatic, no gene assigned.
- Regorafenib [extracellular space] ⇌ Regorafenib [periplasm]. Regorafenib diffusion extracellular to periplasm, no gene assigned.
- Repaglinide Acyl-Beta-D-Glucuronide [extracellular space] ⇌ Repaglinide Acyl-Beta-D-Glucuronide [periplasm]. Repaglinide Acyl-Beta-D-Glucuronide diffusion extracellular to periplasm, no gene assigned.
- proton [periplasm] + Repaglinide Acyl-Beta-D-Glucuronide [periplasm] → proton [cytosol] + Repaglinide Acyl-Beta-D-Glucuronide [cytosol]. Glucuronate transport in via proton symport Repaglinide Acyl-Beta-D-Glucuronide, periplasmatic, no gene assigned.
- Repaglinide [cytosol] → Repaglinide [periplasm]. beta-glucuronidase reaction product export Repaglinide, periplasmatic, no gene assigned.
- Repaglinide [extracellular space] ⇌ Repaglinide [periplasm]. Repaglinide diffusion extracellular to periplasm, no gene assigned.
- Riboflavin [extracellular space] ⇌ Riboflavin [periplasm]. Riboflavin diffusion extracellular to periplasm, no gene assigned.
- proton [periplasm] + Riboflavin [periplasm] ⇌ proton [cytosol] + Riboflavin [cytosol]. riboflavin transport in via proton symport reversible, periplasmatic, no gene assigned.
- D-ribose [extracellular space] ⇌ D-ribose [periplasm]. D-ribose diffusion extracellular to periplasm, no gene assigned.
- ATP [cytosol] + Water [cytosol] + D-ribose [periplasm] → ADP [cytosol] + proton [cytosol] + hydrogenphosphate [cytosol] + D-ribose [cytosol]. D-ribose transport via ABC system, periplasmatic (EC 3.6.3.17), no gene assigned.
- ATP [cytosol] + Water [cytosol] + D-ribose [cytosol] → ADP [cytosol] + proton [cytosol] + hydrogenphosphate [cytosol] + D-ribose [periplasm]. D-ribose transport out via ABC system, periplasmatic, no gene assigned.
- L-Rhamnose [extracellular space] ⇌ L-Rhamnose [periplasm]. L-Rhamnose diffusion extracellular to periplasm, no gene assigned.
- proton [periplasm] + L-Rhamnose [periplasm] ⇌ proton [cytosol] + L-Rhamnose [cytosol]. L-rhamnose transport via proton symport, periplasmatic, no gene assigned.
- SKF 104557 Carbamyl Glucuronide [extracellular space] ⇌ SKF 104557 Carbamyl Glucuronide [periplasm]. SKF 104557 Carbamyl Glucuronide diffusion extracellular to periplasm, no gene assigned.
- proton [periplasm] + SKF 104557 Carbamyl Glucuronide [periplasm] → proton [cytosol] + SKF 104557 Carbamyl Glucuronide [cytosol]. Glucuronate transport in via proton symport SKF 104557 Carbamyl Glucuronide, periplasmatic, no gene assigned.
- SKF 104557 (N-Despropyl Ropinirole) [cytosol] → SKF 104557 (N-Despropyl Ropinirole) [periplasm]. beta-glucuronidase reaction product export SKF 104557  (N-Despropyl Ropinirole), periplasmatic, no gene assigned.
- SKF 104557 (N-Despropyl Ropinirole) [extracellular space] ⇌ SKF 104557 (N-Despropyl Ropinirole) [periplasm]. SKF 104557  (N-Despropyl Ropinirole) diffusion extracellular to periplasm, no gene assigned.
- SKF 96990 Glucuronide [extracellular space] ⇌ SKF 96990 Glucuronide [periplasm]. SKF 96990 Glucuronide diffusion extracellular to periplasm, no gene assigned.
- proton [periplasm] + SKF 96990 Glucuronide [periplasm] → proton [cytosol] + SKF 96990 Glucuronide [cytosol]. Glucuronate transport in via proton symport SKF 96990 Glucuronide, periplasmatic, no gene assigned.
- SKF 96990 [cytosol] → SKF 96990 [periplasm]. beta-glucuronidase reaction product export SKF 96990, periplasmatic, no gene assigned.
- SKF 96990 [extracellular space] ⇌ SKF 96990 [periplasm]. SKF 96990 diffusion extracellular to periplasm, no gene assigned.
- SKF 89124 Glucuronide [extracellular space] ⇌ SKF 89124 Glucuronide [periplasm]. SKF 89124 Glucuronide diffusion extracellular to periplasm, no gene assigned.
- proton [periplasm] + SKF 89124 Glucuronide [periplasm] → proton [cytosol] + SKF 89124 Glucuronide [cytosol]. Glucuronate transport in via proton symport SKF 89124 Glucuronide, periplasmatic, no gene assigned.
- Hydroxy Ropinirole [cytosol] → Hydroxy Ropinirole [periplasm]. beta-glucuronidase reaction product export Hydroxy Ropinirole, periplasmatic, no gene assigned.
- Hydroxy Ropinirole [extracellular space] ⇌ Hydroxy Ropinirole [periplasm]. Hydroxy Ropinirole diffusion extracellular to periplasm, no gene assigned.
- rosuvastatin-glucuronide [extracellular space] ⇌ rosuvastatin-glucuronide [periplasm]. rosuvastatin-glucuronide diffusion extracellular to periplasm, no gene assigned.
- proton [periplasm] + rosuvastatin-glucuronide [periplasm] → proton [cytosol] + rosuvastatin-glucuronide [cytosol]. Glucuronate transport in via proton symport rosuvastatin-glucuronide, periplasmatic, no gene assigned.
- rosuvastatin [cytosol] → rosuvastatin [periplasm]. beta-glucuronidase reaction product export rosuvastatin, periplasmatic, no gene assigned.
- rosuvastatin [extracellular space] ⇌ rosuvastatin [periplasm]. rosuvastatin diffusion extracellular to periplasm, no gene assigned.
- R-6-Hydroxywarfarin Glucuronate [extracellular space] ⇌ R-6-Hydroxywarfarin Glucuronate [periplasm]. R-6-Hydroxywarfarin Glucuronate diffusion extracellular to periplasm, no gene assigned.
- R-6-Hydroxywarfarin Glucuronate [periplasm] + proton [periplasm] → R-6-Hydroxywarfarin Glucuronate [cytosol] + proton [cytosol]. Glucuronate transport in via proton symport R-6-Hydroxywarfarin Glucuronate, periplasmatic, no gene assigned.
- R-6-Hydroxywarfarin [cytosol] → R-6-Hydroxywarfarin [periplasm]. beta-glucuronidase reaction product export R-6-Hydroxywarfarin, periplasmatic, no gene assigned.
- R-6-Hydroxywarfarin [extracellular space] ⇌ R-6-Hydroxywarfarin [periplasm]. R-6-Hydroxywarfarin diffusion extracellular to periplasm, no gene assigned.
- R-7-Hydroxy Warfarin Glucuronate [extracellular space] ⇌ R-7-Hydroxy Warfarin Glucuronate [periplasm]. R-7-Hydroxy Warfarin Glucuronate diffusion extracellular to periplasm, no gene assigned.
- R-7-Hydroxy Warfarin Glucuronate [periplasm] + proton [periplasm] → R-7-Hydroxy Warfarin Glucuronate [cytosol] + proton [cytosol]. Glucuronate transport in via proton symport R-7-Hydroxy Warfarin Glucuronate, periplasmatic, no gene assigned.
- R-7-Hydroxywarfarin [cytosol] → R-7-Hydroxywarfarin [periplasm]. beta-glucuronidase reaction product export R-7-Hydroxywarfarin, periplasmatic, no gene assigned.
- R-7-Hydroxywarfarin [extracellular space] ⇌ R-7-Hydroxywarfarin [periplasm]. R-7-Hydroxywarfarin diffusion extracellular to periplasm, no gene assigned.
- R-8-Hydroxywarfarin Glucuronate [extracellular space] ⇌ R-8-Hydroxywarfarin Glucuronate [periplasm]. R-8-Hydroxywarfarin Glucuronate diffusion extracellular to periplasm, no gene assigned.
- R-8-Hydroxywarfarin Glucuronate [periplasm] + proton [periplasm] → R-8-Hydroxywarfarin Glucuronate [cytosol] + proton [cytosol]. Glucuronate transport in via proton symport R-8-Hydroxywarfarin Glucuronate, periplasmatic, no gene assigned.
- R-8-Hydroxywarfarin [cytosol] → R-8-Hydroxywarfarin [periplasm]. beta-glucuronidase reaction product export R-8-Hydroxywarfarin, periplasmatic, no gene assigned.
- R-8-Hydroxywarfarin [extracellular space] ⇌ R-8-Hydroxywarfarin [periplasm]. R-8-Hydroxywarfarin diffusion extracellular to periplasm, no gene assigned.
- Salicin [extracellular space] ⇌ Salicin [periplasm]. Salicin diffusion extracellular to periplasm, no gene assigned.
- Phosphoenolpyruvate [cytosol] + Salicin [periplasm] → Pyruvate [cytosol] + Salicin 6-phosphate [cytosol]. salicin transport via PEP:Pyr PTS, periplasmatic, no gene assigned.
- D-glucitol [extracellular space] ⇌ D-glucitol [periplasm]. D-glucitol diffusion extracellular to periplasm, no gene assigned.
- Phosphoenolpyruvate [cytosol] + D-glucitol [periplasm] → Pyruvate [cytosol] + D-Sorbitol 6-phosphate [cytosol]. D sorbitol transport via PEPPyr PTS, periplasmatic, no gene assigned.
- Sb-611855 (Intermediate Of M3) [cytosol] → Sb-611855 (Intermediate Of M3) [periplasm]. beta-glucuronidase reaction product export Sb-611855 (Intermediate Of M3), periplasmatic, no gene assigned.
- Sb-611855 (Intermediate Of M3) [extracellular space] ⇌ Sb-611855 (Intermediate Of M3) [periplasm]. Sb-611855 (Intermediate Of M3) diffusion extracellular to periplasm, no gene assigned.
- Sb_Y (Intermediate Of M4) [cytosol] → Sb_Y (Intermediate Of M4) [periplasm]. beta-glucuronidase reaction product export Sb_Y (Intermediate Of M4), periplasmatic, no gene assigned.
- Sb_Y (Intermediate Of M4) [extracellular space] ⇌ Sb_Y (Intermediate Of M4) [periplasm]. Sb_Y (Intermediate Of M4) diffusion extracellular to periplasm, no gene assigned.
- SCH 488128 [extracellular space] ⇌ SCH 488128 [periplasm]. SCH 488128 diffusion extracellular to periplasm, no gene assigned.
- proton [periplasm] + SCH 488128 [periplasm] → proton [cytosol] + SCH 488128 [cytosol]. Glucuronate transport in via proton symport SCH 488128, periplasmatic, no gene assigned.
- SCH 57871 Glucuronide [extracellular space] ⇌ SCH 57871 Glucuronide [periplasm]. SCH 57871 Glucuronide diffusion extracellular to periplasm, no gene assigned.
- proton [periplasm] + SCH 57871 Glucuronide [periplasm] → proton [cytosol] + SCH 57871 Glucuronide [cytosol]. Glucuronate transport in via proton symport SCH 57871 Glucuronide, periplasmatic, no gene assigned.
- SCH 57871 [cytosol] → SCH 57871 [periplasm]. beta-glucuronidase reaction product export SCH 57871, periplasmatic, no gene assigned.

Subsystem: Transport, periplasmatic